A KEGG organism pathway
Organism: Paenibacillus sp. FSL H7-0737 (Prokaryotes > Bacteria > Bacilli > Paenibacillus)
Derived from the reference map by orthology, which does not show that the pathway is active here.

Interactions and regulation (reference wiring, genes placed by orthology):
  Vancomycin is linked to H70737_08790 [vanSB] (relation type not given).
  H70737_08790 [vanSB] activates H70737_29510 [vanRC] by phosphorylation.
  H70737_29510 [vanRC] induces expression of H70737_13280 [vanX] and H70737_29505 [vanY]/H70737_28670 [vanY].

Genes:
  H70737_08790: histidine kinase [K18345; EC 2.7.13.3]
  H70737_29510: DeoR faimly transcriptional regulator [K18349]
  H70737_13280: peptidase M15 [K08641; EC 3.4.13.22]
  ddl (H70737_03080): D-alanine--D-alanine ligase [K01921; EC 6.3.2.4]
  H70737_06260: D-alanine--D-alanine ligase [K01921; EC 6.3.2.4]
  H70737_05715: alanine racemase [K01775; EC 5.1.1.1]
  H70737_23150: UDP-N-acetylmuramoyl-tripeptide--D-alanyl-D-alanine ligase [K01929; EC 6.3.2.10]
  H70737_23145: phospho-N-acetylmuramoyl-pentapeptide-transferase [K01000; EC 2.7.8.13]
  H70737_13180: phospho-N-acetylmuramoyl-pentapeptide-transferase [K01000; EC 2.7.8.13]
  H70737_23130: UDP-diphospho-muramoylpentapeptide beta-N-acetylglucosaminyltransferase [K02563; EC 2.4.1.227]
  H70737_29775: UDP-diphospho-muramoylpentapeptide beta-N-acetylglucosaminyltransferase [K02563; EC 2.4.1.227]
  H70737_29505: hypothetical protein [K07260; EC 3.4.17.14]
  H70737_28670: peptidase M15 [K07260; EC 3.4.17.14]
  H70737_16015: vancomycin resistance protein [K18346]

Name of this pathway: Vancomycin resistance - Paenibacillus sp. FSL H7-0737
KEGG pathway paej01502
Class: Human Diseases > Drug resistance: antimicrobial
